# Nucleotide excision repair - Bradyrhizobium sp. 62B
KEGG pathway bray03420
Organism: Bradyrhizobium sp. 62B (Prokaryotes > Bacteria > Alphaproteobacteria > Bradyrhizobium)
Genes are placed on KEGG's reference pathway by orthology. The organism may not use every step.
Only part of this genome's gene assignments is listed here.
Class: Genetic Information Processing > Replication and repair

## Genes
ligA (ML401_26880): DNA ligase (NAD+) [K01972; EC 6.5.1.2]
polA (ML401_32210): DNA polymerase I [K02335; EC 2.7.7.7]
ML401_20495: ATP-dependent helicase [K03657; EC 5.6.2.4]
uvrA (ML401_15440): excinuclease ABC subunit A [K03701]
uvrA (ML401_26260): excinuclease ABC subunit A [K03701]
uvrB (ML401_04965): excinuclease ABC subunit B [K03702]
uvrC (ML401_04745): excinuclease ABC subunit C [K03703]
